One subsystem of SRR9220656.asm1 (Gibbons-Lab/2021_microbiome_course_data), a genome-scale metabolic model of an organism or community that the file does not name: 18 reactions and 32 genes.
The model file names no subsystems; reactions are grouped by the subsystem or pathway that their identifiers have in BiGG, VMH, KEGG or MetaCyc, so a group may be only a fragment of its pathway.

- Aminoacetone + H+ + NADH <-> 1-Aminopropan-2-ol + NAD+ in the cytosol. Aminopropanol dehydrogenase reversible (EC 1.1.1.75, 2.3.1.37), encoded by k141_73_116.
- L-Aspartate + ATP <-> 4-Phospho-L-aspartate + ADP in the cytosol. Aspartate kinase (EC 2.7.2.4), encoded by k141_0_175 or k141_196_30 or k141_73_109.
- L-Aspartate 4-semialdehyde + NADP+ + Phosphate <-> 4-Phospho-L-aspartate + H+ + NADPH in the cytosol. Aspartate-semialdehyde dehydrogenase (EC 1.2.1.11), encoded by k141_120_156 or k141_57_118.
- L-Allo-threonine + NADP+ <-> L-2-Amino-3-oxobutanoate + H+ + NADPH in the cytosol. L-allo-threonine dehydrogenase (EC 1.1.1.381), encoded by k141_118_8.
- L-Homoserine + NADP+ <-> L-Aspartate 4-semialdehyde + H+ + NADPH in the cytosol. Homoserine dehydrogenase (NADPH) (EC 1.1.1.3), encoded by k141_196_30 or k141_73_109.
- L-Aspartate 4-semialdehyde + Pyruvate -> 2,3-Dihydrodipicolinate + 2 H2O + H+ in the cytosol. Dihydrodipicolinate synthase, encoded by k141_120_30 or k141_20_12.
- 2,3-Dihydrodipicolinate + H+ + NADPH -> NADP+ + 2,3,4,5-Tetrahydrodipicolinate in the cytosol. Dihydrodipicolinate reductase (NADPH) (EC 1.3.1.26), encoded by k141_196_58.
- H2O + Succinyl-CoA + 2,3,4,5-Tetrahydrodipicolinate -> CoA + N-Succinyl-2-L-amino-6-oxoheptanedioate in the cytosol. Tetrahydrodipicolinate succinylase (EC 2.3.1.117), encoded by k141_196_188 or k141_199_35.
- 2-Oxoglutarate + N-Succinyl-LL-2,6-diaminoheptanedioate <-> L-Glutamate + N-Succinyl-2-L-amino-6-oxoheptanedioate in the cytosol. Succinyldiaminopimelate transaminase (EC 2.6.1.17), encoded by k141_115_188 or k141_120_110 or k141_125_336 or k141_142_137 or k141_194_109 or k141_28_52 or k141_57_192.
- ATP + L-Homoserine -> ADP + H+ + O-Phospho-L-homoserine in the cytosol. Homoserine kinase (EC 2.7.1.39), encoded by k141_196_31.
- H2O + O-Phospho-L-homoserine -> Phosphate + L-Threonine in the cytosol. Threonine synthase (EC 4.2.3.1), encoded by k141_196_32.
- L-Threonine -> Acetaldehyde + Glycine in the cytosol. Threonine aldolase (EC 4.1.2.48, 4.1.2.5), encoded by k141_194_75 or k141_1_103.
- H2O + L-Threonine O-3-phosphate -> Phosphate + L-Threonine in the periplasm. Phospho-L-threonine phosphatase (periplasmic) (EC 3.1.3), encoded by k141_0_144 or k141_199_111.
- H2O + N-Succinyl-LL-2,6-diaminoheptanedioate -> LL-2,6-Diaminoheptanedioate + Succinate in the cytosol. Succinyl-diaminopimelate desuccinylase (EC 3.5.1.18), encoded by k141_120_37 or k141_125_113.
- LL-2,6-Diaminoheptanedioate <-> Meso-2,6-Diaminoheptanedioate in the cytosol. Diaminopimelate epimerase (EC 5.1.1.7), encoded by k141_100_41.
- Meso-2,6-Diaminoheptanedioate + H+ -> CO2 + L-Lysine in the cytosol. Diaminopimelate decarboxylase (EC 4.1.1.20), encoded by k141_125_162.
- H+ + L-Lysine -> 1,5-Diaminopentane + CO2 in the cytosol. Lysine decarboxylase (EC 4.1.1.18), encoded by k141_0_71 or k141_0_86 or k141_196_209.
- L-Allo-threonine -> Acetaldehyde + Glycine in the cytosol. L-allo-Threonine Aldolase, encoded by k141_194_75 or k141_1_103.

Genes: k141_73_116, k141_120_156, k141_57_118, k141_0_175, k141_196_30, k141_73_109, k141_118_8, k141_125_162, k141_100_41, k141_196_58, k141_120_30, k141_20_12, k141_196_31, k141_0_71, k141_0_86, k141_196_209, k141_0_144, k141_199_111, k141_120_37, k141_125_113, k141_115_188, k141_120_110, k141_125_336, k141_142_137, k141_194_109, k141_28_52, k141_57_192, k141_196_188, k141_199_35, k141_194_75, k141_1_103, k141_196_32

Subsystem: Threonine and Lysine Metabolism